Fatty acid synthesis in Burkholderia cepacia GG4 (part 2 of 2)
Subsystem of AGORA2 Burkholderia cepacia GG4, a genome-scale metabolic model of Burkholderia cepacia GG4, version 2.01. It holds 131 reactions and 71 genes.

69. 4-methyl-pentanoyl-ACPmalonyl-[acyl-carrier-protein] C-acyltransferase (decarboxylating), EC 2.3.1.41
   4-methyl-pentanoyl-ACP + proton + Malonyl-[acyl-carrier protein] -> 6-methyl-3-oxo-heptanoyl-ACP + acyl carrier protein + Carbon dioxide  (cytosol)
   Genes: g.23290.CDS.2154 and g.23290.CDS.2569

70. 6-methyl-3-oxo-heptanoyl-ACPNADP+ oxidoreductase, EC 1.1.1.100
   6-methyl-3-oxo-heptanoyl-ACP + proton + Nicotinamide adenine dinucleotide phosphate - reduced <-> 6-methyl-3-hydroxy-heptanoyl-ACP + Nicotinamide adenine dinucleotide phosphate  (cytosol)
   Genes: g.23290.CDS.3712 or g.23290.CDS.4488 or g.23290.CDS.6090 or g.23290.CDS.5750 or g.23290.CDS.4853 or g.23290.CDS.5110 or g.23290.CDS.6026 or g.23290.CDS.4031 or g.23290.CDS.3278 or g.23290.CDS.4599 or g.23290.CDS.4204 or g.23290.CDS.1153 or g.23290.CDS.5092 or g.23290.CDS.4351 or g.23290.CDS.5013 or g.23290.CDS.4399 or g.23290.CDS.4891 or g.23290.CDS.6091 or g.23290.CDS.3235 or g.23290.CDS.4487 or g.23290.CDS.3587 or g.23290.CDS.1329 or g.23290.CDS.5541 or g.23290.CDS.4887 or g.23290.CDS.4001 or g.23290.CDS.1107 or g.23290.CDS.2395 or g.23290.CDS.2933 or g.23290.CDS.3523 or g.23290.CDS.271

71. 6-methyl-heptanoyl-ACPmalonyl-[acyl-carrier-protein] C-acyltransferase (decarboxylating), EC 2.3.1.41
   6-methyl-heptanoyl-ACP + proton + Malonyl-[acyl-carrier protein] -> 8-methyl-3-oxo-nonanoyl-ACP + acyl carrier protein + Carbon dioxide  (cytosol)
   Genes: g.23290.CDS.2569 and g.23290.CDS.2154

72. 8-methyl-3-oxo-nonanoyl-ACPNADP+ oxidoreductase, EC 1.1.1.100
   8-methyl-3-oxo-nonanoyl-ACP + proton + Nicotinamide adenine dinucleotide phosphate - reduced <-> 8-methyl-3-hydroxy-nonanoyl-ACP + Nicotinamide adenine dinucleotide phosphate  (cytosol)
   Genes: g.23290.CDS.3278 or g.23290.CDS.4204 or g.23290.CDS.4599 or g.23290.CDS.4853 or g.23290.CDS.5110 or g.23290.CDS.5750 or g.23290.CDS.6026 or g.23290.CDS.4031 or g.23290.CDS.4488 or g.23290.CDS.6090 or g.23290.CDS.3712 or g.23290.CDS.4001 or g.23290.CDS.1107 or g.23290.CDS.2395 or g.23290.CDS.3523 or g.23290.CDS.2933 or g.23290.CDS.271 or g.23290.CDS.1329 or g.23290.CDS.5541 or g.23290.CDS.4887 or g.23290.CDS.4399 or g.23290.CDS.4891 or g.23290.CDS.6091 or g.23290.CDS.3235 or g.23290.CDS.3587 or g.23290.CDS.4487 or g.23290.CDS.1153 or g.23290.CDS.5092 or g.23290.CDS.4351 or g.23290.CDS.5013

73. 8-methyl-nonanoyl-ACPmalonyl-[acyl-carrier-protein] C-acyltransferase (decarboxylating), EC 2.3.1.41
   8-methyl-nonanoyl-ACP + proton + Malonyl-[acyl-carrier protein] -> 10-methyl-3-oxo-undecanoyl-ACP + acyl carrier protein + Carbon dioxide  (cytosol)
   Genes: g.23290.CDS.2569 and g.23290.CDS.2154

74. 10-methyl-3-oxo-undecanoyl-ACPNADP+ oxidoreductase, EC 1.1.1.100
   10-methyl-3-oxo-undecanoyl-ACP + proton + Nicotinamide adenine dinucleotide phosphate - reduced <-> 10-methyl-3-hydroxy-undecanoyl-ACP + Nicotinamide adenine dinucleotide phosphate  (cytosol)
   Genes: g.23290.CDS.4488 or g.23290.CDS.6090 or g.23290.CDS.3712 or g.23290.CDS.4599 or g.23290.CDS.4204 or g.23290.CDS.3278 or g.23290.CDS.6026 or g.23290.CDS.5110 or g.23290.CDS.4853 or g.23290.CDS.5750 or g.23290.CDS.4031 or g.23290.CDS.3235 or g.23290.CDS.6091 or g.23290.CDS.4399 or g.23290.CDS.4891 or g.23290.CDS.4487 or g.23290.CDS.3587 or g.23290.CDS.4351 or g.23290.CDS.5092 or g.23290.CDS.1153 or g.23290.CDS.5013 or g.23290.CDS.4001 or g.23290.CDS.3523 or g.23290.CDS.271 or g.23290.CDS.2933 or g.23290.CDS.1107 or g.23290.CDS.2395 or g.23290.CDS.5541 or g.23290.CDS.1329 or g.23290.CDS.4887

75. enoyl-[acyl-carrier-protein] reductase (NADH) (n-C12:1), EC 1.3.1.9
   proton + Nicotinamide adenine dinucleotide - reduced + trans-3-cis-5-dodecenoyl-[acyl-carrier protein] -> cis-dodec-5-enoyl-[acyl-carrier protein] (n-C12:1) + Nicotinamide adenine dinucleotide  (cytosol)

76. 3-oxoacyl-[acyl-carrier-protein] synthase (n-C14:1), EC 2.3.1.41
   cis-dodec-5-enoyl-[acyl-carrier protein] (n-C12:1) + proton + Malonyl-[acyl-carrier protein] -> 3-oxo-cis-myristol-7-eoyl-[acyl-carrier protein] + acyl carrier protein + Carbon dioxide  (cytosol)

77. 3-hydroxyacyl-CoA dehydratase (3-hydroxyisobutyryl-CoA), EC 4.2.1.17
   2-Methylprop-2-enoyl-CoA + Water -> (S)-3-Hydroxyisobutyryl-CoA  (cytosol)
   Genes: g.23290.CDS.3846 or (g.23290.CDS.550 or g.23290.CDS.3136 or g.23290.CDS.4112 or g.23290.CDS.1183 or g.23290.CDS.3946 or g.23290.CDS.4114 or g.23290.CDS.553 or g.23290.CDS.2499 or g.23290.CDS.8 or g.23290.CDS.4576 or g.23290.CDS.4845 or g.23290.CDS.4154 or g.23290.CDS.2658 or g.23290.CDS.140 or g.23290.CDS.2666)

78. 3-hydroxyacyl-CoA ((R)-3-hydroxybutanoyl-CoA), EC 4.2.1.55
   (R)-3-hydroxybutanoyl-CoA(4-) <-> crotonoyl-CoA(4-) + Water  (cytosol)
   Genes: g.23290.CDS.4518

79. 3-hydroxyacyl-CoA dehydratase (3-hydroxybutanoyl-CoA), EC 4.2.1.17
   (S)-3-hydroxybutanoyl-CoA(4-) <-> crotonoyl-CoA(4-) + Water  (cytosol)
   Genes: g.23290.CDS.553 or g.23290.CDS.4114 or g.23290.CDS.3946 or g.23290.CDS.1183 or g.23290.CDS.4112 or g.23290.CDS.550 or g.23290.CDS.3136 or g.23290.CDS.2666 or g.23290.CDS.140 or g.23290.CDS.2658 or g.23290.CDS.4154 or g.23290.CDS.4845 or g.23290.CDS.4576 or g.23290.CDS.8 or g.23290.CDS.2499

80. 2-Methylprop-2-enoyl-CoA (2-Methylbut-2-enoyl-CoA), EC 4.2.1.17
   2-methylcrotonoyl-CoA(4-) + Water <-> (2S,3S)-3-hydroxy-2-methylbutanoyl-CoA(4-)  (cytosol)
   Genes: g.23290.CDS.8 or g.23290.CDS.4845 or g.23290.CDS.4576 or g.23290.CDS.2499 or g.23290.CDS.2666 or g.23290.CDS.4154 or g.23290.CDS.2658 or g.23290.CDS.140 or g.23290.CDS.3136 or g.23290.CDS.550 or g.23290.CDS.4112 or g.23290.CDS.1183 or g.23290.CDS.4114 or g.23290.CDS.3946 or g.23290.CDS.553

81. 3-hydroxyacyl-CoA dehydrogenase (2-Methylacetoacetyl-CoA), EC 1.1.1.35
   (2S,3S)-3-hydroxy-2-methylbutanoyl-CoA(4-) + Nicotinamide adenine dinucleotide <-> 2-methylacetoacetyl-CoA(4-) + proton + Nicotinamide adenine dinucleotide - reduced  (cytosol)
   Genes: (unknown gene and (g.23290.CDS.2439 or g.23290.CDS.4331 or g.23290.CDS.140 or g.23290.CDS.3427 or g.23290.CDS.1183 or g.23290.CDS.4070 or g.23290.CDS.3946 or g.23290.CDS.553)) or (g.23290.CDS.4331 or g.23290.CDS.140 or g.23290.CDS.2439 or g.23290.CDS.3427 or g.23290.CDS.3946 or g.23290.CDS.553 or g.23290.CDS.1183 or g.23290.CDS.4070)

82. fatty-acid--CoA ligase (tetradecanoate)
   ATP + Coenzyme A + tetradecanoate (n-C14:0) <-> AMP + Diphosphate + Tetradecanoyl-CoA (n-C14:0CoA)  (cytosol)
   Genes: g.23290.CDS.4101 or g.23290.CDS.4130 or g.23290.CDS.2785 or g.23290.CDS.4056 or g.23290.CDS.3898 or g.23290.CDS.155 or g.23290.CDS.5623 or g.23290.CDS.5885 or g.23290.CDS.5324 or g.23290.CDS.914 or g.23290.CDS.456 or g.23290.CDS.3386 or g.23290.CDS.5123 or g.23290.CDS.2582

83. C160 Fatty Acid Activation, EC 6.2.1.3
   ATP + Coenzyme A + Hexadecanoate (n-C16:0) -> AMP + Palmitoyl-CoA (n-C16:0CoA) + Diphosphate  (cytosol)
   Genes: g.23290.CDS.5324 or g.23290.CDS.914 or g.23290.CDS.155 or g.23290.CDS.5885 or g.23290.CDS.5623 or g.23290.CDS.4130 or g.23290.CDS.2785 or g.23290.CDS.4056 or g.23290.CDS.3898 or g.23290.CDS.4101 or g.23290.CDS.2582 or g.23290.CDS.5123 or g.23290.CDS.456 or g.23290.CDS.3386

84. Fatty-Acid- Coenzyme A Ligase (Hexadecenoate)
   ATP + Coenzyme A + Hexadecenoate (n-C16:1) <-> AMP + Hexadecenoyl-CoA (n-C16:1CoA) + Diphosphate  (cytosol)
   Genes: g.23290.CDS.5123 or g.23290.CDS.2582 or g.23290.CDS.456 or g.23290.CDS.3386 or g.23290.CDS.155 or g.23290.CDS.5623 or g.23290.CDS.5885 or g.23290.CDS.914 or g.23290.CDS.5324 or g.23290.CDS.4101 or g.23290.CDS.2785 or g.23290.CDS.4130 or g.23290.CDS.4056 or g.23290.CDS.3898

85. C180 Fatty Acid Activation, EC 6.2.1.3
   ATP + Coenzyme A + octadecanoate (n-C18:0) -> AMP + Diphosphate + Stearoyl-CoA (n-C18:0CoA)  (cytosol)
   Genes: g.23290.CDS.3386 or g.23290.CDS.456 or g.23290.CDS.5123 or g.23290.CDS.2582 or g.23290.CDS.4101 or g.23290.CDS.3898 or g.23290.CDS.4056 or g.23290.CDS.2785 or g.23290.CDS.4130 or g.23290.CDS.5885 or g.23290.CDS.5623 or g.23290.CDS.155 or g.23290.CDS.914 or g.23290.CDS.5324

86. C181 Fatty Acid Activation, EC 6.2.1.3
   ATP + Coenzyme A + octadecenoate (n-C18:1) -> AMP + Octadecenoyl-CoA (n-C18:1CoA) + Diphosphate  (cytosol)
   Genes: g.23290.CDS.4130 or g.23290.CDS.2785 or g.23290.CDS.3898 or g.23290.CDS.4056 or g.23290.CDS.4101 or g.23290.CDS.5324 or g.23290.CDS.914 or g.23290.CDS.155 or g.23290.CDS.5623 or g.23290.CDS.5885 or g.23290.CDS.456 or g.23290.CDS.3386 or g.23290.CDS.2582 or g.23290.CDS.5123

87. fatty-acid--CoA ligase (ANTEISO15), EC 6.2.1.3
   ATP + Coenzyme A + Fatty acid (Anteiso-C15:0) <-> fa4coa,Anteiso-C15:0 CoA Anteisopentadecanoyl-CoA + AMP + Diphosphate  (cytosol)
   Genes: g.23290.CDS.2582 or g.23290.CDS.5123 or g.23290.CDS.456 or g.23290.CDS.3386 or g.23290.CDS.914 or g.23290.CDS.5324 or g.23290.CDS.5885 or g.23290.CDS.5623 or g.23290.CDS.155 or g.23290.CDS.3898 or g.23290.CDS.4056 or g.23290.CDS.4130 or g.23290.CDS.2785 or g.23290.CDS.4101

88. fatty-acid--CoA ligase (ANTEISO17), EC 6.2.1.3
   ATP + Coenzyme A + Fatty acid (Anteiso-C17:0) <-> fa12coa,Anteiso-C17:0 CoA Anteisoheptadecanoyl-CoA + AMP + Diphosphate  (cytosol)
   Genes: g.23290.CDS.4056 or g.23290.CDS.3898 or g.23290.CDS.4130 or g.23290.CDS.2785 or g.23290.CDS.4101 or g.23290.CDS.5324 or g.23290.CDS.914 or g.23290.CDS.5623 or g.23290.CDS.5885 or g.23290.CDS.155 or g.23290.CDS.3386 or g.23290.CDS.456 or g.23290.CDS.2582 or g.23290.CDS.5123

89. fatty-acid--CoA ligase (ISO14), EC 6.2.1.3
   ATP + Coenzyme A + Fatty acid (Iso-C14:0) <-> AMP + fa1coa,Iso-C14:0 CoA Isotetradecanoyl-CoA + Diphosphate  (cytosol)
   Genes: g.23290.CDS.2582 or g.23290.CDS.5123 or g.23290.CDS.3386 or g.23290.CDS.456 or g.23290.CDS.5324 or g.23290.CDS.914 or g.23290.CDS.5623 or g.23290.CDS.5885 or g.23290.CDS.155 or g.23290.CDS.4056 or g.23290.CDS.3898 or g.23290.CDS.4130 or g.23290.CDS.2785 or g.23290.CDS.4101

90. fatty-acid--CoA ligase (ISO15), EC 6.2.1.3
   ATP + Coenzyme A + Fatty acid (Iso-C15:0) <-> AMP + fa3coa,Iso-C15:0 CoA Isopentadecanoyl-CoA + Diphosphate  (cytosol)
   Genes: g.23290.CDS.4101 or g.23290.CDS.2785 or g.23290.CDS.4130 or g.23290.CDS.3898 or g.23290.CDS.4056 or g.23290.CDS.155 or g.23290.CDS.5885 or g.23290.CDS.5623 or g.23290.CDS.914 or g.23290.CDS.5324 or g.23290.CDS.3386 or g.23290.CDS.456 or g.23290.CDS.5123 or g.23290.CDS.2582

91. fatty-acid--CoA ligase (ISO16), EC 6.2.1.3
   ATP + Coenzyme A + Fatty acid (iso-C16:0) <-> AMP + fa6coa,Iso-C16:0 CoA Isohexadecanoyl-CoA + Diphosphate  (cytosol)
   Genes: g.23290.CDS.2785 or g.23290.CDS.4130 or g.23290.CDS.3898 or g.23290.CDS.4056 or g.23290.CDS.4101 or g.23290.CDS.914 or g.23290.CDS.5324 or g.23290.CDS.155 or g.23290.CDS.5623 or g.23290.CDS.5885 or g.23290.CDS.456 or g.23290.CDS.3386 or g.23290.CDS.2582 or g.23290.CDS.5123

92. fatty-acid--CoA ligase (ISO17), EC 6.2.1.3
   ATP + Coenzyme A + Fatty acid (Iso-C17:0) <-> AMP + fa11coa, Iso-C17:0 CoA Isoheptadecanoyl-CoA + Diphosphate  (cytosol)
   Genes: g.23290.CDS.4101 or g.23290.CDS.4056 or g.23290.CDS.3898 or g.23290.CDS.4130 or g.23290.CDS.2785 or g.23290.CDS.5623 or g.23290.CDS.5885 or g.23290.CDS.155 or g.23290.CDS.914 or g.23290.CDS.5324 or g.23290.CDS.456 or g.23290.CDS.3386 or g.23290.CDS.5123 or g.23290.CDS.2582

93. fatty-acid-CoA ligase (isobutyrate), EC 6.2.1.3
   ATP + Coenzyme A + Isobutyrate, 2-Methylpropanoate -> AMP + isobutyryl-CoA(4-) + Diphosphate  (cytosol)

94. 3-hydroxyacyl-CoA dehydrogenase (acetoacetyl-CoA), EC 1.1.1.35
   Acetoacetyl-CoA + proton + Nicotinamide adenine dinucleotide - reduced <-> (S)-3-hydroxybutanoyl-CoA(4-) + Nicotinamide adenine dinucleotide  (cytosol)
   Genes: (unknown gene and (g.23290.CDS.3427 or g.23290.CDS.2439 or g.23290.CDS.140 or g.23290.CDS.4331 or g.23290.CDS.1183 or g.23290.CDS.4070 or g.23290.CDS.553 or g.23290.CDS.3946)) or (g.23290.CDS.2439 or g.23290.CDS.4331 or g.23290.CDS.140 or g.23290.CDS.3427 or g.23290.CDS.1183 or g.23290.CDS.4070 or g.23290.CDS.3946 or g.23290.CDS.553)

95. 3-hydroxyacyl-CoA dehydrogenase (3-oxohexanoyl-CoA), EC 1.1.1.35
   3-Oxohexanoyl-CoA + proton + Nicotinamide adenine dinucleotide - reduced <-> (S)-3-Hydroxyhexanoyl-CoA + Nicotinamide adenine dinucleotide  (cytosol)
   Genes: (unknown gene and (g.23290.CDS.1183 or g.23290.CDS.4070 or g.23290.CDS.3946 or g.23290.CDS.553 or g.23290.CDS.3427 or g.23290.CDS.2439 or g.23290.CDS.140 or g.23290.CDS.4331)) or (g.23290.CDS.3946 or g.23290.CDS.553 or g.23290.CDS.4070 or g.23290.CDS.1183 or g.23290.CDS.3427 or g.23290.CDS.140 or g.23290.CDS.4331 or g.23290.CDS.2439)

96. 3-hydroxyacyl-CoA dehydrogenase (3-oxooctanoyl-CoA), EC 1.1.1.35
   3-Oxooctanoyl-CoA + proton + Nicotinamide adenine dinucleotide - reduced <-> (S)-3-Hydroxyoctanoyl-CoA + Nicotinamide adenine dinucleotide  (cytosol)
   Genes: (unknown gene and (g.23290.CDS.3946 or g.23290.CDS.553 or g.23290.CDS.1183 or g.23290.CDS.4070 or g.23290.CDS.3427 or g.23290.CDS.4331 or g.23290.CDS.140 or g.23290.CDS.2439)) or (g.23290.CDS.1183 or g.23290.CDS.4070 or g.23290.CDS.3946 or g.23290.CDS.553 or g.23290.CDS.2439 or g.23290.CDS.140 or g.23290.CDS.4331 or g.23290.CDS.3427)

97. 3-hydroxyacyl-CoA dehydratase (3-hydroxyoctanoyl-CoA), EC 4.2.1.17
   (S)-3-Hydroxyoctanoyl-CoA <-> Water + trans-Oct-2-enoyl-CoA  (cytosol)
   Genes: g.23290.CDS.8 or g.23290.CDS.4845 or g.23290.CDS.4576 or g.23290.CDS.2499 or g.23290.CDS.2666 or g.23290.CDS.4154 or g.23290.CDS.2658 or g.23290.CDS.140 or g.23290.CDS.550 or g.23290.CDS.3136 or g.23290.CDS.1183 or g.23290.CDS.4112 or g.23290.CDS.3946 or g.23290.CDS.4114 or g.23290.CDS.553

98. acyl-CoA dehydrogenase (octanoyl-CoA), reversed, EC 1.3.8.7, 1.3.8.8
   proton + Nicotinamide adenine dinucleotide - reduced + trans-Oct-2-enoyl-CoA -> Nicotinamide adenine dinucleotide + Octanoyl-CoA (n-C8:0CoA)  (cytosol)
   Genes: g.23290.CDS.4729 or g.23290.CDS.4470 or g.23290.CDS.3011 or g.23290.CDS.1094

99. 3-hydroxyacyl-CoA dehydrogenase (3-oxodecanoyl-CoA), EC 1.1.1.35
   3-Oxodecanoyl-CoA + proton + Nicotinamide adenine dinucleotide - reduced <-> (S)-3-Hydroxydecanoyl-CoA + Nicotinamide adenine dinucleotide  (cytosol)
   Genes: ((g.23290.CDS.1183 or g.23290.CDS.4070 or g.23290.CDS.3946 or g.23290.CDS.553 or g.23290.CDS.3427 or g.23290.CDS.2439 or g.23290.CDS.140 or g.23290.CDS.4331) and unknown gene) or (g.23290.CDS.3427 or g.23290.CDS.2439 or g.23290.CDS.140 or g.23290.CDS.4331 or g.23290.CDS.1183 or g.23290.CDS.4070 or g.23290.CDS.3946 or g.23290.CDS.553)

100. 3-hydroxyacyl-CoA dehydratase (3-hydroxydecanoyl-CoA), EC 4.2.1.17
   (S)-3-Hydroxydecanoyl-CoA <-> trans-Dec-2-enoyl-CoA + Water  (cytosol)
   Genes: g.23290.CDS.550 or g.23290.CDS.3136 or g.23290.CDS.4112 or g.23290.CDS.1183 or g.23290.CDS.553 or g.23290.CDS.4114 or g.23290.CDS.3946 or g.23290.CDS.2499 or g.23290.CDS.8 or g.23290.CDS.4845 or g.23290.CDS.4576 or g.23290.CDS.4154 or g.23290.CDS.140 or g.23290.CDS.2658 or g.23290.CDS.2666

101. acyl-CoA dehydrogenase (decanoyl-CoA), reversed, EC 1.3.8.7, 1.3.8.8
   trans-Dec-2-enoyl-CoA + proton + Nicotinamide adenine dinucleotide - reduced -> Decanoyl-CoA (n-C10:0CoA) + Nicotinamide adenine dinucleotide  (cytosol)
   Genes: g.23290.CDS.4729 or g.23290.CDS.1094 or g.23290.CDS.3011 or g.23290.CDS.4470

102. 3-hydroxyacyl-CoA dehydrogenase (3-oxododecanoyl-CoA), EC 1.1.1.35
   3-Oxododecanoyl-CoA + proton + Nicotinamide adenine dinucleotide - reduced <-> (S)-3-Hydroxydodecanoyl-CoA + Nicotinamide adenine dinucleotide  (cytosol)
   Genes: ((g.23290.CDS.1183 or g.23290.CDS.4070 or g.23290.CDS.3946 or g.23290.CDS.553 or g.23290.CDS.3427 or g.23290.CDS.2439 or g.23290.CDS.4331 or g.23290.CDS.140) and unknown gene) or (g.23290.CDS.3427 or g.23290.CDS.4331 or g.23290.CDS.140 or g.23290.CDS.2439 or g.23290.CDS.3946 or g.23290.CDS.553 or g.23290.CDS.4070 or g.23290.CDS.1183)

103. 3-hydroxyacyl-CoA dehydratase (3-hydroxydodecanoyl-CoA), EC 4.2.1.17
   (S)-3-Hydroxydodecanoyl-CoA <-> trans-Dodec-2-enoyl-CoA + Water  (cytosol)
   Genes: g.23290.CDS.553 or g.23290.CDS.4114 or g.23290.CDS.3946 or g.23290.CDS.4112 or g.23290.CDS.1183 or g.23290.CDS.550 or g.23290.CDS.3136 or g.23290.CDS.140 or g.23290.CDS.2658 or g.23290.CDS.4154 or g.23290.CDS.2666 or g.23290.CDS.2499 or g.23290.CDS.4576 or g.23290.CDS.4845 or g.23290.CDS.8

104. acyl-CoA dehydrogenase (dodecanoyl-CoA), reversed, EC 1.3.8.7, 1.3.8.8
   trans-Dodec-2-enoyl-CoA + proton + Nicotinamide adenine dinucleotide - reduced -> Dodecanoyl-CoA (n-C12:0CoA) + Nicotinamide adenine dinucleotide  (cytosol)
   Genes: g.23290.CDS.4729 or g.23290.CDS.4470 or g.23290.CDS.1094 or g.23290.CDS.3011

105. 3-hydroxyacyl-CoA dehydrogenase (3-oxotetradecanoyl-CoA), EC 1.1.1.35
   3-Oxotetradecanoyl-CoA + proton + Nicotinamide adenine dinucleotide - reduced <-> (S)-3-Hydroxytetradecanoyl-CoA + Nicotinamide adenine dinucleotide  (cytosol)
   Genes: (unknown gene and (g.23290.CDS.140 or g.23290.CDS.4331 or g.23290.CDS.2439 or g.23290.CDS.3427 or g.23290.CDS.3946 or g.23290.CDS.553 or g.23290.CDS.1183 or g.23290.CDS.4070)) or (g.23290.CDS.1183 or g.23290.CDS.4070 or g.23290.CDS.553 or g.23290.CDS.3946 or g.23290.CDS.2439 or g.23290.CDS.4331 or g.23290.CDS.140 or g.23290.CDS.3427)

106. 3-hydroxyacyl-CoA dehydratase (3-hydroxytetradecanoyl-CoA), EC 4.2.1.17
   (S)-3-Hydroxytetradecanoyl-CoA <-> Water + trans-Tetradec-2-enoyl-CoA  (cytosol)
   Genes: g.23290.CDS.4845 or g.23290.CDS.4576 or g.23290.CDS.8 or g.23290.CDS.2499 or g.23290.CDS.2666 or g.23290.CDS.2658 or g.23290.CDS.140 or g.23290.CDS.4154 or g.23290.CDS.550 or g.23290.CDS.3136 or g.23290.CDS.4114 or g.23290.CDS.553 or g.23290.CDS.3946 or g.23290.CDS.1183 or g.23290.CDS.4112

107. acyl-CoA dehydrogenase (tetradecanoyl-CoA), reversed, EC 1.3.8.7, 1.3.8.8
   proton + Nicotinamide adenine dinucleotide - reduced + trans-Tetradec-2-enoyl-CoA -> Nicotinamide adenine dinucleotide + Tetradecanoyl-CoA (n-C14:0CoA)  (cytosol)
   Genes: g.23290.CDS.4729 or g.23290.CDS.3011 or g.23290.CDS.1094 or g.23290.CDS.4470

108. 3-hydroxyacyl-CoA dehydrogenase (3-oxohexadecanoyl-CoA), EC 1.1.1.35
   3-oxopalmitoyl-CoA(4-) + proton + Nicotinamide adenine dinucleotide - reduced <-> (S)-3-Hydroxyhexadecanoyl-CoA + Nicotinamide adenine dinucleotide  (cytosol)
   Genes: ((g.23290.CDS.1183 or g.23290.CDS.4070 or g.23290.CDS.553 or g.23290.CDS.3946 or g.23290.CDS.2439 or g.23290.CDS.4331 or g.23290.CDS.140 or g.23290.CDS.3427) and unknown gene) or (g.23290.CDS.3427 or g.23290.CDS.2439 or g.23290.CDS.140 or g.23290.CDS.4331 or g.23290.CDS.1183 or g.23290.CDS.4070 or g.23290.CDS.3946 or g.23290.CDS.553)

109. 3-hydroxyacyl-CoA dehydratase (3-hydroxyhexadecanoyl-CoA), EC 4.2.1.17
   (S)-3-Hydroxyhexadecanoyl-CoA <-> Water + trans-Hexadec-2-enoyl-CoA  (cytosol)
   Genes: g.23290.CDS.3136 or g.23290.CDS.550 or g.23290.CDS.4112 or g.23290.CDS.1183 or g.23290.CDS.4114 or g.23290.CDS.3946 or g.23290.CDS.553 or g.23290.CDS.2499 or g.23290.CDS.8 or g.23290.CDS.4845 or g.23290.CDS.4576 or g.23290.CDS.4154 or g.23290.CDS.2658 or g.23290.CDS.140 or g.23290.CDS.2666

110. acyl-CoA dehydrogenase (hexadecanoyl-CoA), irreversible, EC 1.3.8.7, 1.3.8.8
   proton + trans-Hexadec-2-enoyl-CoA + Nicotinamide adenine dinucleotide - reduced -> Nicotinamide adenine dinucleotide + Palmitoyl-CoA (n-C16:0CoA)  (cytosol)
   Genes: g.23290.CDS.1094 or g.23290.CDS.3011 or g.23290.CDS.4470 or g.23290.CDS.4729

111. 3-hydroxyadipyl-CoA dehydrogenase (NADH), EC 1.1.1.35
   (3S)-3-Hydroxyadipyl-CoA + Nicotinamide adenine dinucleotide -> proton + Nicotinamide adenine dinucleotide - reduced + 3-Oxoadipyl-CoA  (cytosol)
   Genes: (unknown gene and (g.23290.CDS.3427 or g.23290.CDS.140 or g.23290.CDS.4331 or g.23290.CDS.2439 or g.23290.CDS.3946 or g.23290.CDS.553 or g.23290.CDS.1183 or g.23290.CDS.4070)) or (g.23290.CDS.1183 or g.23290.CDS.4070 or g.23290.CDS.3946 or g.23290.CDS.553 or g.23290.CDS.3427 or g.23290.CDS.2439 or g.23290.CDS.140 or g.23290.CDS.4331)

112. beta-ketoacyl-ACP synthase, EC 2.3.1.41
   Acetyl-ACP + proton + Malonyl-[acyl-carrier protein] -> acyl carrier protein + Acetoacetyl-ACP + Carbon dioxide  (cytosol)
   Genes: g.23290.CDS.2154 and g.23290.CDS.2569

113. 3-oxoacyl-[acyl-carrier-protein] reductase (n-C4:0), EC 1.1.1.100
   Acetoacetyl-ACP + proton + Nicotinamide adenine dinucleotide phosphate - reduced <-> (3R)-3-Hydroxyacyl-[acyl-carrier protein] + Nicotinamide adenine dinucleotide phosphate  (cytosol)
   Genes: g.23290.CDS.1329 or g.23290.CDS.5541 or g.23290.CDS.4887 or g.23290.CDS.4001 or g.23290.CDS.2395 or g.23290.CDS.1107 or g.23290.CDS.2933 or g.23290.CDS.3523 or g.23290.CDS.271 or g.23290.CDS.1153 or g.23290.CDS.5092 or g.23290.CDS.4351 or g.23290.CDS.5013 or g.23290.CDS.4891 or g.23290.CDS.4399 or g.23290.CDS.6091 or g.23290.CDS.3235 or g.23290.CDS.4487 or g.23290.CDS.3587 or g.23290.CDS.4853 or g.23290.CDS.5750 or g.23290.CDS.5110 or g.23290.CDS.6026 or g.23290.CDS.4031 or g.23290.CDS.3278 or g.23290.CDS.4599 or g.23290.CDS.4204 or g.23290.CDS.3712 or g.23290.CDS.4488 or g.23290.CDS.6090

114. 3-hydroxyacyl-[acyl-carrier-protein] dehydratase (n-C4:0), EC 4.2.1.59
   (3R)-3-Hydroxyacyl-[acyl-carrier protein] -> But-2-enoyl-[acyl-carrier protein] + Water  (cytosol)

115. enoyl-[acyl-carrier-protein] reductase (NADH) (n-C4:0), EC 1.3.1.9
   But-2-enoyl-[acyl-carrier protein] + proton + Nicotinamide adenine dinucleotide - reduced -> Butyryl-ACP (n-C4:0ACP) + Nicotinamide adenine dinucleotide  (cytosol)

116. 3-oxoacyl-[acyl-carrier-protein] synthase (n-C6:0), EC 2.3.1.41
   Butyryl-ACP (n-C4:0ACP) + proton + Malonyl-[acyl-carrier protein] -> 3-Oxohexanoyl-[acyl-carrier protein] + acyl carrier protein + Carbon dioxide  (cytosol)
   Genes: g.23290.CDS.2154 and g.23290.CDS.2569

117. 3-oxoacyl-[acyl-carrier-protein] reductase (n-C6:0), EC 1.1.1.100
   3-Oxohexanoyl-[acyl-carrier protein] + proton + Nicotinamide adenine dinucleotide phosphate - reduced <-> (R)-3-Hydroxyhexanoyl-[acyl-carrier protein] + Nicotinamide adenine dinucleotide phosphate  (cytosol)
   Genes: g.23290.CDS.4031 or g.23290.CDS.6026 or g.23290.CDS.4853 or g.23290.CDS.5750 or g.23290.CDS.5110 or g.23290.CDS.4599 or g.23290.CDS.4204 or g.23290.CDS.3278 or g.23290.CDS.3712 or g.23290.CDS.6090 or g.23290.CDS.4488 or g.23290.CDS.4887 or g.23290.CDS.5541 or g.23290.CDS.1329 or g.23290.CDS.271 or g.23290.CDS.3523 or g.23290.CDS.2933 or g.23290.CDS.2395 or g.23290.CDS.1107 or g.23290.CDS.4001 or g.23290.CDS.5013 or g.23290.CDS.4351 or g.23290.CDS.1153 or g.23290.CDS.5092 or g.23290.CDS.4487 or g.23290.CDS.3587 or g.23290.CDS.3235 or g.23290.CDS.6091 or g.23290.CDS.4891 or g.23290.CDS.4399

118. 3-hydroxyacyl-[acyl-carrier-protein] dehydratase (n-C6:0), EC 4.2.1.59
   (R)-3-Hydroxyhexanoyl-[acyl-carrier protein] -> Water + trans-Hex-2-enoyl-[acyl-carrier protein]  (cytosol)

119. enoyl-[acyl-carrier-protein] reductase (NADH) (n-C6:0), EC 1.3.1.9
   proton + Nicotinamide adenine dinucleotide - reduced + trans-Hex-2-enoyl-[acyl-carrier protein] -> Hexanoyl-ACP (n-C6:0ACP) + Nicotinamide adenine dinucleotide  (cytosol)

120. 3-oxoacyl-[acyl-carrier-protein] synthase (n-C8:0), EC 2.3.1.41
   proton + Hexanoyl-ACP (n-C6:0ACP) + Malonyl-[acyl-carrier protein] -> 3-Oxooctanoyl-[acyl-carrier protein] + acyl carrier protein + Carbon dioxide  (cytosol)
   Genes: g.23290.CDS.2154 and g.23290.CDS.2569

121. 3-oxoacyl-[acyl-carrier-protein] reductase (n-C8:0), EC 1.1.1.100
   3-Oxooctanoyl-[acyl-carrier protein] + proton + Nicotinamide adenine dinucleotide phosphate - reduced <-> (R)-3-Hydroxyoctanoyl-[acyl-carrier protein] + Nicotinamide adenine dinucleotide phosphate  (cytosol)
   Genes: g.23290.CDS.4887 or g.23290.CDS.1329 or g.23290.CDS.5541 or g.23290.CDS.1107 or g.23290.CDS.2395 or g.23290.CDS.2933 or g.23290.CDS.3523 or g.23290.CDS.271 or g.23290.CDS.4001 or g.23290.CDS.5013 or g.23290.CDS.1153 or g.23290.CDS.5092 or g.23290.CDS.4351 or g.23290.CDS.4487 or g.23290.CDS.3587 or g.23290.CDS.4891 or g.23290.CDS.4399 or g.23290.CDS.6091 or g.23290.CDS.3235 or g.23290.CDS.4031 or g.23290.CDS.5750 or g.23290.CDS.4853 or g.23290.CDS.5110 or g.23290.CDS.6026 or g.23290.CDS.3278 or g.23290.CDS.4204 or g.23290.CDS.4599 or g.23290.CDS.3712 or g.23290.CDS.6090 or g.23290.CDS.4488

122. 3-hydroxyacyl-[acyl-carrier-protein] dehydratase (n-C8:0), EC 4.2.1.59
   (R)-3-Hydroxyoctanoyl-[acyl-carrier protein] -> Water + trans-Oct-2-enoyl-[acyl-carrier protein]  (cytosol)

123. enoyl-[acyl-carrier-protein] reductase (NADH) (n-C8:0), EC 1.3.1.9
   proton + Nicotinamide adenine dinucleotide - reduced + trans-Oct-2-enoyl-[acyl-carrier protein] -> Nicotinamide adenine dinucleotide + Octanoyl-ACP (n-C8:0ACP)  (cytosol)

124. 3-oxoacyl-[acyl-carrier-protein] synthase (n-C10:0), EC 2.3.1.41
   proton + Malonyl-[acyl-carrier protein] + Octanoyl-ACP (n-C8:0ACP) -> 3-Oxodecanoyl-[acyl-carrier protein] + acyl carrier protein + Carbon dioxide  (cytosol)
   Genes: g.23290.CDS.2569 and g.23290.CDS.2154

125. 3-oxoacyl-[acyl-carrier-protein] reductase (n-C10:0), EC 1.1.1.100
   3-Oxodecanoyl-[acyl-carrier protein] + proton + Nicotinamide adenine dinucleotide phosphate - reduced <-> (R)-3-Hydroxydecanoyl-[acyl-carrier protein] + Nicotinamide adenine dinucleotide phosphate  (cytosol)
   Genes: g.23290.CDS.4887 or g.23290.CDS.5541 or g.23290.CDS.1329 or g.23290.CDS.271 or g.23290.CDS.3523 or g.23290.CDS.2933 or g.23290.CDS.1107 or g.23290.CDS.2395 or g.23290.CDS.4001 or g.23290.CDS.5013 or g.23290.CDS.4351 or g.23290.CDS.5092 or g.23290.CDS.1153 or g.23290.CDS.3587 or g.23290.CDS.4487 or g.23290.CDS.6091 or g.23290.CDS.3235 or g.23290.CDS.4891 or g.23290.CDS.4399 or g.23290.CDS.4031 or g.23290.CDS.6026 or g.23290.CDS.4853 or g.23290.CDS.5110 or g.23290.CDS.5750 or g.23290.CDS.4599 or g.23290.CDS.4204 or g.23290.CDS.3278 or g.23290.CDS.3712 or g.23290.CDS.6090 or g.23290.CDS.4488

126. 3-hydroxyacyl-[acyl-carrier-protein] dehydratase (n-C10:0), EC 4.2.1.59
   (R)-3-Hydroxydecanoyl-[acyl-carrier protein] -> Water + trans-Dec-2-enoyl-[acyl-carrier protein]  (cytosol)

127. enoyl-[acyl-carrier-protein] reductase (NADH) (n-C10:0), EC 1.3.1.9
   proton + Nicotinamide adenine dinucleotide - reduced + trans-Dec-2-enoyl-[acyl-carrier protein] -> Decanoyl-ACP (n-C10:0ACP) + Nicotinamide adenine dinucleotide  (cytosol)

128. 3-oxoacyl-[acyl-carrier-protein] synthase (n-C12:0), EC 2.3.1.41
   Decanoyl-ACP (n-C10:0ACP) + proton + Malonyl-[acyl-carrier protein] -> 3-Oxododecanoyl-[acyl-carrier protein] + acyl carrier protein + Carbon dioxide  (cytosol)
   Genes: g.23290.CDS.2154 and g.23290.CDS.2569

129. 3-oxoacyl-[acyl-carrier-protein] reductase (n-C12:0), EC 1.1.1.100
   3-Oxododecanoyl-[acyl-carrier protein] + proton + Nicotinamide adenine dinucleotide phosphate - reduced <-> (R)-3-Hydroxydodecanoyl-[acyl-carrier protein] + Nicotinamide adenine dinucleotide phosphate  (cytosol)
   Genes: g.23290.CDS.4204 or g.23290.CDS.4599 or g.23290.CDS.3278 or g.23290.CDS.6026 or g.23290.CDS.5110 or g.23290.CDS.4853 or g.23290.CDS.5750 or g.23290.CDS.4031 or g.23290.CDS.4488 or g.23290.CDS.6090 or g.23290.CDS.3712 or g.23290.CDS.4001 or g.23290.CDS.271 or g.23290.CDS.3523 or g.23290.CDS.2933 or g.23290.CDS.1107 or g.23290.CDS.2395 or g.23290.CDS.5541 or g.23290.CDS.1329 or g.23290.CDS.4887 or g.23290.CDS.6091 or g.23290.CDS.3235 or g.23290.CDS.4399 or g.23290.CDS.4891 or g.23290.CDS.4487 or g.23290.CDS.3587 or g.23290.CDS.4351 or g.23290.CDS.5092 or g.23290.CDS.1153 or g.23290.CDS.5013

130. 3-hydroxyacyl-[acyl-carrier-protein] dehydratase (n-C12:0), EC 4.2.1.59
   (R)-3-Hydroxydodecanoyl-[acyl-carrier protein] -> Water + trans-Dodec-2-enoyl-[acyl-carrier protein]  (cytosol)

131. enoyl-[acyl-carrier-protein] reductase (NADH) (n-C12:0), EC 1.3.1.9
   proton + Nicotinamide adenine dinucleotide - reduced + trans-Dodec-2-enoyl-[acyl-carrier protein] -> Dodecanoyl-ACP (n-C12:0ACP) + Nicotinamide adenine dinucleotide  (cytosol)